Lipopolysaccharide Biosynthesis / Recycling in Nitrosomonas europaea ATCC 19718
Subsystem of KBase model GCF_000009145.1, a genome-scale metabolic model of Nitrosomonas europaea ATCC 19718. It holds 10 reactions.
The model file names no subsystems; reactions are grouped by the subsystem or pathway that their identifiers have in BiGG, VMH, KEGG or MetaCyc, so a group may be only a fragment of its pathway.

- ATP + heptosyl-heptosyl-kdo2-lipidA => ADP + 4 H+ + phospho-heptosyl-heptosyl-kdo2-lipidA in the cytosol. LPS heptose kinase I (LPS core synthesis), no gene assigned.
- ADP-L-glycero-D-manno-heptose + phospho-heptosyl-heptosyl-kdo2-lipidA => ADP + heptosyl-phospho-heptosyl-heptosyl-kdo2-lipidA in the cytosol. heptosyltransferase III (LPS core synthesis), no gene assigned.
- ATP + heptosyl-phospho-heptosyl-heptosyl-kdo2-lipidA => ADP + H+ + phospho-heptosyl-phospho-heptosyl-heptosyl-kdo2-lipidA in the cytosol. LPS heptose kinase II (LPS core synthesis), no gene assigned.
- CMP-KDO + phospho-heptosyl-phospho-heptosyl-heptosyl-kdo2-lipidA => CMP + H+ + kdo-phospho-heptosyl-phospho-heptosyl-heptosyl-kdo2-lipidA in the cytosol. 3-deoxy-D-manno-octulosonic acid transferase III (LPS core biosynthesis), no gene assigned.
- 4 H+ + dTDP-rhamnose + kdo-phospho-heptosyl-phospho-heptosyl-heptosyl-kdo2-lipidA => dTDP + inner core oligosaccharide lipid A in the cytosol. rhamnosyltransferase I (LPS core biosynthesis), no gene assigned.
- UDP-glucose + inner core oligosaccharide lipid A => UDP + 4 H+ + glucosyl-inner core oligosaccharide lipid A in the cytosol. glucosyltransferase I (LPS core synthesis), no gene assigned.
- UDP-glucose + glucosyl-inner core oligosaccharide lipid A => UDP + galactosyl-glucosyl-inner core oligosaccharide lipid A in the cytosol. galactosyltransferase I (LPS core synthesis), no gene assigned.
- UDP-glucose + galactosyl-glucosyl-inner core oligosaccharide lipid A => UDP + glucosyl-galactosyl-glucosyl-inner core oligosaccharide lipid A in the cytosol. glucosyltransferase II (LPS core synthesis), no gene assigned.
- UDP-glucose + glucosyl-galactosyl-glucosyl-inner core oligosaccharide lipid A => UDP + glucosyl-glucosyl-galactosyl-glucosyl-inner core oligosaccharide lipid A in the cytosol. glucosyltransferase III (LPS core synthesis), no gene assigned.
- ADP-L-glycero-D-manno-heptose + glucosyl-glucosyl-galactosyl-glucosyl-inner core oligosaccharide lipid A => ADP + core oligosaccharide lipid A in the cytosol. heptosyltransferase IV (LPS core synthesis), no gene assigned.